TCA cycle VII (acetate-producers) in an organism or community that the file does not name
Subsystem of filtered-Reactions.tbl (DriesClose/Validation-PaRMMoSaHN), a genome-scale metabolic model of an organism or community that the file does not name. It holds 22 reactions and 7 genes.

1. acetyl-CoA:oxaloacetate C-acetyltransferase (thioester-hydrolysing), EC 2.3.3.3, 2.3.3.16, 2.3.3.1, 4.1.3.7
   H2O + Acetyl-CoA + Oxaloacetate -> H+ + CoA + Citrate  (cytosol)
   Genes: MAHDIM_06865

2. citrate hydroxymutase, EC 4.2.1.3, 4.2.1.4
   Citrate <-> Isocitrate  (cytosol)
   Genes: MAHDIM_03775

3. Isocitrate:NADP+ oxidoreductase (decarboxylating), EC 1.1.1.42
   NADP + Isocitrate -> CO2 + 2-Oxoglutarate + NADPH  (cytosol)
   Genes: MAHDIM_03780

4. Isocitrate:NADP+ oxidoreductase (decarboxylating), EC 1.1.1.42
   NADP + Isocitrate <-> H+ + NADPH + Oxalosuccinate  (cytosol)
   Genes: MAHDIM_03780

5. oxalosuccinate carboxy-lyase (2-oxoglutarate-forming), EC 1.1.1.42
   H+ + Oxalosuccinate -> CO2 + 2-Oxoglutarate  (cytosol)
   Genes: MAHDIM_03780

6. Isocitrate:NADP+ oxidoreductase, EC 1.1.1.42
   NADP + D-threo-Isocitric acid <-> H+ + NADPH + Oxalosuccinate  (cytosol)
   Genes: MAHDIM_03780

7. Isocitrate:NADP+ oxidoreductase, EC 1.1.1.42
   NADP + D-erythro-Isocitric acid <-> H+ + NADPH + Oxalosuccinate  (cytosol)
   Genes: MAHDIM_03780

8. isocitrate hydro-lyase (cis-aconitate-forming), EC 4.2.1.3, 4.2.1.4
   Isocitrate <-> H2O + cis-Aconitate  (cytosol)
   Genes: MAHDIM_03775

9. citrate hydro-lyase (cis-aconitate-forming), EC 4.2.1.3, 4.2.1.4
   Citrate <-> H2O + cis-Aconitate  (cytosol)
   Genes: MAHDIM_03775

10. isocitrate hydro-lyase (cis-aconitate-forming), EC 4.2.1.3, 4.2.1.4
   D-threo-Isocitric acid <-> H2O + cis-Aconitate  (cytosol)
   Genes: MAHDIM_03775

11. isocitrate hydro-lyase (cis-aconitate-forming), EC 4.2.1.3, 4.2.1.4
   D-erythro-Isocitric acid <-> H2O + cis-Aconitate  (cytosol)
   Genes: MAHDIM_03775

12. citrate hydroxymutase, EC 4.2.1.3, 4.2.1.4
   Citrate <-> D-threo-Isocitric acid  (cytosol)
   Genes: MAHDIM_03775

13. Isocitrate:NADP+ oxidoreductase (decarboxylating), EC 1.1.1.42
   NADP + D-threo-Isocitric acid -> CO2 + 2-Oxoglutarate + NADPH  (cytosol)
   Genes: MAHDIM_03780

14. citrate hydroxymutase, EC 4.2.1.3, 4.2.1.4
   Citrate <-> D-erythro-Isocitric acid  (cytosol)
   Genes: MAHDIM_03775

15. Isocitrate:NADP+ oxidoreductase (decarboxylating), EC 1.1.1.42
   NADP + D-erythro-Isocitric acid -> CO2 + 2-Oxoglutarate + NADPH  (cytosol)
   Genes: MAHDIM_03780

16. (S)-malate hydro-lyase (fumarate-forming), EC 4.2.1.2
   L-Malate <-> H2O + Fumarate  (cytosol)

17. fumarate reductase, EC 1.3.5.1
   Fumarate + Menaquinol 8 -> Succinate + Menaquinone 8  (cytosol)
   Genes: (MAHDIM_02485 or MAHDIM_07070 or MAHDIM_07075) and MAHDIM_06420

18. fumarate reductase complex (i.e. FRD, involved in anaerobic respiration, repressed in aerobic respiration), EC 1.3.5.1
   Succinate + Ubiquinone-8 -> Fumarate + Ubiquinol-8  (cytosol)

19. fumarate reductase, EC 1.3.5.1
   Fumarate + 2-Demethylmenaquinol 8 -> Succinate + 2-Demethylmenaquinone 8  (cytosol)
   Genes: (MAHDIM_02485 or MAHDIM_07070 or MAHDIM_07075) and MAHDIM_06420

20. Succinic dehydrogenase, EC 1.3.5.1
   Succinate + Ubiquinone-6 -> Fumarate + Ubiquinol-6  (cytosol)

21. succinate dehydrogenase (menaquinol 7:0 proton), EC 1.3.5.1
   Fumarate [cytosol] + mql7 [extracellular space] <-> Succinate [cytosol] + Menaquinone 7 [extracellular space]
   Genes: (MAHDIM_02485 or MAHDIM_07070 or MAHDIM_07075) and MAHDIM_06420

22. succinate dehydrogenase (methylmenaquinol 7: 0proton), EC 1.3.5.1
   Fumarate [cytosol] + methymenaquinol 7 [extracellular space] -> Succinate [cytosol] + methylmenaquinone 7 [extracellular space]
   Genes: (MAHDIM_02485 or MAHDIM_07070 or MAHDIM_07075) and MAHDIM_06420